Pathway: ABC transporters - Streptomyces sp. ICC1
KEGG pathway stii02010
Organism: Streptomyces sp. ICC1 (Prokaryotes > Bacteria > Actinomycetota > Streptomyces)
Derived from the reference map by orthology, which does not show that the pathway is active here.
Only part of this genome's gene assignments is listed here.
Class: Environmental Information Processing > Membrane transport

Interactions and regulation (reference wiring, genes placed by orthology)
  Orthophosphate is linked to the complex of pstA + pstC + pstS (relation type not given).
  Fe3+ is linked to DRB96_29470 [afuA] (relation type not given).
  Molybdate is linked to modA (relation type not given).
  L-Glutamate is linked to DRB96_12085 [gluC] (relation type not given).
  2-Aminoethylphosphonate is linked to DRB96_39380 [phnT] (relation type not given).
  L-Valine/L-Leucine/L-Isoleucine is linked to DRB96_36135 [livF] (relation type not given).
  Oligopeptide is linked to the complex of DRB96_18180 [oppF] + DRB96_18185 [oppD] (relation type not given).
  N-Acetyl-D-glucosamine is linked to ngcE (relation type not given).
  Chitobiose is linked to DRB96_26240 [chiE] (relation type not given).
  Coelichelin/Fe-enterobactin is linked to DRB96_15610 [fepC]/DRB96_24825 [fepC] (relation type not given).
  D-Galactofuranose is linked to DRB96_05605 [ytfT] (relation type not given).
  Cobalt ion is linked to the complex of cbiQ + DRB96_18395 [cbiN] (relation type not given).
  Nickel is linked to cbiQ (relation type not given).

Genes
  DRB96_36135: ABC transporter ATP-binding protein [K01996]
  cbiQ (DRB96_11010): cobalt/nickel transport system permease protein [K02008]
  cbiQ (DRB96_18400): cobalt/nickel transport system permease protein [K02008]
  DRB96_18395: energy-coupling factor ABC transporter substrate-binding protein [K02009]
  DRB96_29470: iron ABC transporter substrate-binding protein [K02012]
  modA (DRB96_40855): molybdate transport system substrate-binding protein [K02020]
  pstC (DRB96_17520): phosphate transport system permease protein [K02037]
  pstC (DRB96_36085): phosphate transport system permease protein [K02037]
  pstA (DRB96_17515): phosphate transport system permease protein [K02038]
  pstA (DRB96_36090): phosphate transport system permease protein [K02038]
  pstS (DRB96_17525): phosphate transport system substrate-binding protein [K02040]
  pstS (DRB96_34720): phosphate transport system substrate-binding protein [K02040]
  ftsE (DRB96_36275): cell division transport system ATP-binding protein [K09812]
  DRB96_12085: amino acid ABC transporter permease [K10006]
  ngcE (DRB96_05860): N-acetylglucosamine transport system substrate-binding protein [K10200]
  DRB96_18180: peptide ABC transporter ATP-binding protein [K10823]
  DRB96_39380: 2-aminoethylphosphonate ABC transport system ATP-binding subunit PhnT [K11084]
  DRB96_18185: methionine ABC transporter ATP-binding protein [K15583]
  cydD (DRB96_06855): ATP-binding cassette, subfamily C, bacterial CydD [K16013]
  DRB96_38070: ABC transporter [K16014]
  DRB96_26240: sugar ABC transporter substrate-binding protein [K17244]
  DRB96_00995: ABC transporter ATP-binding protein [K18887]
  DRB96_29645: hypothetical protein [K20344]
  DRB96_15610: ABC transporter ATP-binding protein [K23188; EC 7.2.2.17, 7.2.2.-]
  DRB96_24825: ABC transporter ATP-binding protein [K23188; EC 7.2.2.17, 7.2.2.-]
  DRB96_05605: ABC transporter permease [K23509]
